MetaCyc:adenosine ribonucleotides de novo biosynthesis in an organism or community that the file does not name
Subsystem of Model Exported from COBRA Toolbox (emilpaulitz/PCM), a genome-scale metabolic model of an organism or community that the file does not name. It holds 3 reactions and 2 genes.

1. IMP_L-Aspartate ligase, EC 6.3.4.4
   Guanosine triphosphate + Aspartate + Inosine 5-Monophosphate → Orthophosphate + Guanosine diphosphate + 2 H+, proton + adenylo-succinate  (chloroplast)
   Genes: LOC113357147

2. N6-(1,2-dicarboxyethyl)AMP AMP-lyase (fumarate-forming), EC 4.3.2.2
   adenylo-succinate → Adenosine 5-monophosphate + Fumarate  (chloroplast)

3. ATP:AMP phosphotransferase, EC 2.7.4.3
   Adenosine 5-triphosphate + Adenosine 5-monophosphate ⇌ 2 Adenosine 5-diphosphate  (chloroplast)
   Genes: LOC113355935

Genes: LOC113355935, LOC113357147